One subsystem of Gut microbiome atlas model msp_0831, a genome-scale metabolic model of Faecalicoccus pleomorphus (metagenomic species pangenome msp_0831): 5 reactions.
The model file names no subsystems; reactions are grouped by the subsystem or pathway that their identifiers have in BiGG, VMH, KEGG or MetaCyc, so a group may be only a fragment of its pathway.

1. L-Leucine:2-oxoglutarate aminotransferase, EC 2.6.1.42, 2.6.1.6, 2.6.1.67
   2-Oxoglutarate + L-Leucine <-> L-Glutamate + 4MOP  (cytosol)

2. L-Valine:2-oxoglutarate aminotransferase, EC 2.6.1.42, 2.6.1.6
   2-Oxoglutarate + L-Valine <-> L-Glutamate + 3-Methyl-2-oxobutanoate  (cytosol)

3. L-Isoleucine:2-oxoglutarate aminotransferase, EC 2.6.1.42
   2-Oxoglutarate + L-Isoleucine <-> L-Glutamate + 3MOP  (cytosol)

4. (S)-Methylmalonate semialdehyde:NAD+ oxidoreductase, EC 1.2.1.3
   H2O + NAD + 3-Oxo-2-methylpropanoate -> NADH + 2 H+ + Methylmalonate  (cytosol)

5. 3-Methylbutanoyl-CoA:(acceptor) 2,3-oxidoreductase, EC 1.3.99.3, 1.3.99.10
   FADH2 + Dimethylacryloyl-CoA -> FAD + Isovaleryl-CoA  (cytosol)

Subsystem: Valine, leucine and isoleucine degradation